bin8.mdl (vicru93/Community-scale-metabolic-modelling-in-AD): Peptidoglycan biosynthesis
Organism: an organism or community that the file does not name
7 reactions and 8 genes.
The model file names no subsystems; reactions are grouped by the subsystem or pathway that their identifiers have in BiGG, VMH, KEGG or MetaCyc, so a group may be only a fragment of its pathway.

reaction | equation | compartment | EC | gene rule | PMID
Undecaprenyl-diphosphate phosphohydrolase | H2O + Bactoprenyl diphosphate => Phosphate + 2 H+ + Undecaprenylphosphate | cytosol | 3.6.1.27 | bin8_SPAdes_re-assembly_contigs.fa_assembly.RAST.CDS.740 and bin8_SPAdes_re-assembly_contigs.fa_assembly.RAST.CDS.740_mRNA | -
UDPMurAc(oyl-L-Ala-D-gamma-Glu-L-Lys-D-Ala-D-Ala):undecaprenyl-phosphate phospho-N-acetylmuramoyl-pentapeptide-transferase | Undecaprenylphosphate + UDPMurAc(oyl-L-Ala-D-gamma-Glu-L-Lys-D-Ala-D-Ala) <=> UMP + MurAc(oyl-L-Ala-D-gamma-Glu-L-Lys-D-Ala-D-Ala)-diphospho- undecaprenol | cytosol | 2.7.8.13 | bin8_SPAdes_re-assembly_contigs.fa_assembly.RAST.CDS.553 and bin8_SPAdes_re-assembly_contigs.fa_assembly.RAST.CDS.553_mRNA | -
UDP-N-acetylmuramoyl-L-alanyl-gamma-D-glutamyl-meso-2,6-diaminopimeloyl-D-alanyl-D-alanine:undecaprenyl-phosphate phospho-N-acetylmuramoyl-pentapeptide-transferase | Undecaprenylphosphate + UDP-N-acetylmuramoyl-L-alanyl-D-glutamyl-6-carboxy-L-lysyl-D-alanyl- D-alanine <=> UMP + Undecaprenyl-diphospho-N-acetylmuramoyl-L-alanyl-D-glutamyl-meso-2-6-diaminopimeloyl-D-alanyl-D-alanine | cytosol | 2.7.8.13 | bin8_SPAdes_re-assembly_contigs.fa_assembly.RAST.CDS.553 and bin8_SPAdes_re-assembly_contigs.fa_assembly.RAST.CDS.553_mRNA | -
UDP-N-acetyl-D-glucosamine:undecaprenyl-diphospho-N-acetylmuramoyl-L-alanyl-gamma-D-glutamyl-meso-2,6-diaminopimeloyl-D-alanyl-D-alanine 4-beta-N-acetylglucosaminlytransferase | UDP-N-acetylglucosamine + Undecaprenyl-diphospho-N-acetylmuramoyl-L-alanyl-D-glutamyl-meso-2-6-diaminopimeloyl-D-alanyl-D-alanine <=> UDP + Undecaprenyl-diphospho-N-acetylmuramoyl--N-acetylglucosamine-L-ala-D-glu-meso-2-6-diaminopimeloyl-D-ala-D-ala | cytosol | 2.4.1.227 | bin8_SPAdes_re-assembly_contigs.fa_assembly.RAST.CDS.558_mRNA and bin8_SPAdes_re-assembly_contigs.fa_assembly.RAST.CDS.558 | -
Undecaprenyl-diphospho-N-acetylmuramoyl-(N-acetylglucosamine)- | ATP + NH3 + Undecaprenyl-diphospho-N-acetylmuramoyl--N-acetylglucosamine-L-ala-D-glu-meso-2-6-diaminopimeloyl-D-ala-D-ala => ADP + Phosphate + H+ + Undecaprenyl-diphospho-N-acetylmuramoyl-(N-acetylglucosamine)-L-alanyl-D-glutaminyl-meso-2,6-diaminopimeloyl-D-alanyl-D-alanine | cytosol | 6.3.1.2 | bin8_SPAdes_re-assembly_contigs.fa_assembly.RAST.CDS.752 and bin8_SPAdes_re-assembly_contigs.fa_assembly.RAST.CDS.752_mRNA | -
UDP-N-acetyl-D-glucosamine:N-acetyl-alpha-D-muramyl(oyl-L-Ala-gamma-D-Glu-L-Lys-D-Ala-D-Ala)-diphosphoundecaprenol 4-beta-N-acetylglucosaminlytransferase | UDP-N-acetylglucosamine + MurAc(oyl-L-Ala-D-gamma-Glu-L-Lys-D-Ala-D-Ala)-diphospho- undecaprenol <=> UDP + Undecaprenyl-diphospho-N-acetylmuramoyl-(N-acetylglucosamine)-L-alanyl-gamma-D-glutamyl-L-lysyl-D-alanyl-D-alanine | cytosol | 2.4.1.227 | bin8_SPAdes_re-assembly_contigs.fa_assembly.RAST.CDS.558_mRNA and bin8_SPAdes_re-assembly_contigs.fa_assembly.RAST.CDS.558 | -
Undecaprenyl-diphospho-N-acetylmuramoyl-(N-acetylglucosamine)-L-alanyl-gamma-D-glutamyl-L-lysyl-D-alanyl-D-alanine:ammonia ligase (ADP-forming) | ATP + NH3 + Undecaprenyl-diphospho-N-acetylmuramoyl-(N-acetylglucosamine)-L-alanyl-gamma-D-glutamyl-L-lysyl-D-alanyl-D-alanine => ADP + Phosphate + H+ + Undecaprenyl-diphospho-N-acetylmuramoyl-(N-acetylglucosamine)-L-alanyl-D-isoglutaminyl-L-lysyl-D-alanyl-D-alanine | cytosol | 6.3.5.- | bin8_SPAdes_re-assembly_contigs.fa_assembly.RAST.CDS.752 and bin8_SPAdes_re-assembly_contigs.fa_assembly.RAST.CDS.752_mRNA | -

Genes: bin8_SPAdes_re-assembly_contigs.fa_assembly.RAST.CDS.558_mRNA, bin8_SPAdes_re-assembly_contigs.fa_assembly.RAST.CDS.558, bin8_SPAdes_re-assembly_contigs.fa_assembly.RAST.CDS.553, bin8_SPAdes_re-assembly_contigs.fa_assembly.RAST.CDS.553_mRNA, bin8_SPAdes_re-assembly_contigs.fa_assembly.RAST.CDS.752, bin8_SPAdes_re-assembly_contigs.fa_assembly.RAST.CDS.752_mRNA, bin8_SPAdes_re-assembly_contigs.fa_assembly.RAST.CDS.740, bin8_SPAdes_re-assembly_contigs.fa_assembly.RAST.CDS.740_mRNA